Organism: Bos taurus
Category: Metabolite Pathway / Metabolic
Propagated by homology from SMP0015239

## Description
Phosphatidylethanolamines (PE) are a class of phospholipids that incorporate a phosphoric acid headgroup into a diacylglycerol backbone. They are the second most abundant phospholipid in eukaryotic cell membranes, and contrary to phosphatidylcholine, it is concentrated with phosphatidylserine in the cell membrane's inner leaflet. In the visualization, all enzymes that are dark green in colour are membrane-localized. The first pathway synthesizes phosphatidylethanolamine from ethanolamine via the Kennedy pathway. First, the cytosol-localized enzyme choline/ethanolamine kinase catalyzes the conversion of choline into phosphocholine. Second, choline-phosphate cytidylyltransferase, localized to the endoplasmic reticulum membrane, catalyzes the conversion of phosphocholine to CDP-choline. Last, choline/ethanolaminephosphotransferase catalyzes phosphatidylcholine biosynthesis from CDP-choline. It requires either magnesium or manganese ions as cofactors. Phosphatidylethanolamine is also synthesized from phosphatidylserine at the mitochondrial inner membrane by phosphatidylserine decarboxylase. Phosphatidylserine, itself, is synthesized using a base-exchange reaction with phosphatidylcholine. This reaction is catalyzed by phosphatidylserine synthase which is located in the endoplasmic reticulum membrane.

## Proteins
Phosphatidylserine decarboxylase proenzyme, mitochondrial (PISD, Q58DH2); Ethanolamine-phosphate cytidylyltransferase (PCYT2, Q5EA75); Choline kinase alpha (CHKA, F1MI39); Phosphatidylserine synthase 1 (PTDSS1, Q2KHY9); Ethanolaminephosphotransferase 1 (SELENOI, Q17QM4)

## Metabolites
Adenosine diphosphate; Adenosine triphosphate; CDP-Ethanolamine; Carbon dioxide; Choline; Cytidine monophosphate; Cytidine triphosphate; DG(18:1(11Z)/18:3(9Z,12Z,15Z)/0:0); Ethanolamine; Hydrogen Ion; L-Serine; O-Phosphoethanolamine; PC(18:1(11Z)/18:3(9Z,12Z,15Z)); PE(18:1(11Z)/18:3(9Z,12Z,15Z)); PS(18:1(11Z)/18:3(9Z,12Z,15Z)); Pyrophosphate

## Steps
1. PC(18:1(11Z)/18:3(9Z,12Z,15Z)) + L-Serine => PS(18:1(11Z)/18:3(9Z,12Z,15Z)) + Choline; catalyst: Phosphatidylserine synthase 1 (PTDSS1); EC 2.7.8.-
2. Transport: PS(18:1(11Z)/18:3(9Z,12Z,15Z)) [Endoplasmic Reticulum Membrane] => PS(18:1(11Z)/18:3(9Z,12Z,15Z)) [Mitochondrial Inner Membrane]
3. PS(18:1(11Z)/18:3(9Z,12Z,15Z)) => PE(18:1(11Z)/18:3(9Z,12Z,15Z)) + Carbon dioxide; catalyst: Phosphatidylserine decarboxylase proenzyme, mitochondrial (PISD)
4. Transport: PE(18:1(11Z)/18:3(9Z,12Z,15Z)) [Endoplasmic Reticulum Membrane] => PE(18:1(11Z)/18:3(9Z,12Z,15Z)) [Mitochondrial Inner Membrane]
5. Ethanolamine + Adenosine triphosphate => Adenosine diphosphate + Hydrogen Ion + O-Phosphoethanolamine; catalyst: Choline kinase alpha (CHKA); EC 2.7.1.82
6. Cytidine triphosphate + O-Phosphoethanolamine => CDP-Ethanolamine + Pyrophosphate; catalyst: Ethanolamine-phosphate cytidylyltransferase (PCYT2); EC 2.7.7.14
7. CDP-Ethanolamine + DG(18:1(11Z)/18:3(9Z,12Z,15Z)/0:0) => Cytidine monophosphate + PE(18:1(11Z)/18:3(9Z,12Z,15Z)); catalyst: Ethanolaminephosphotransferase 1 (SELENOI)

## Linked pathways
Phosphatidylcholine Biosynthesis via PC(18:1(11Z)/18:3(9Z,12Z,15Z))

## References
PMID 19393038, PMID 16305752, PMID 6859873

Pathway: Phosphatidylethanolamine Biosynthesis PE(18:1(11Z)/18:3(9Z,12Z,15Z)) (SMP0082396, PW083414)